# 2-Oxocarboxylic acid metabolism - Defluviicoccus vanus
KEGG pathway dvn01210
Organism: Defluviicoccus vanus (Prokaryotes > Bacteria > Alphaproteobacteria > Defluviicoccus)
Derived from the reference map by orthology, which does not show that the pathway is active here.
Class: Pathway map

2-Oxocarboxylic acids, also called 2-oxo acids and alpha-keto acids, are the most elementary set of metabolites that includes pyruvate (2-oxopropanoate), 2-oxobutanoate, oxaloacetate (2-oxosuccinate) and 2-oxoglutarate. This diagram illustrates the architecture of chain extension and modification reaction modules for 2-oxocarboxylic acids. The chain extension module RM001 is a tricarboxylic pathway where acetyl-CoA derived carbon is used to extend the chain length by one. The chain modification modules RM002 (including RM032) and RM033, together with a reductive amination step (RC00006 or RC00036), generate basic and branched-chain amino acids, respectively. The modification module RM030 is used in the biosynthesis of glucosinolates, a class of plant secondary metabolites, for conversion to oxime followed by addition of thio-glucose moiety. Furthermore, the chain extension from 2-oxoadipate to 2-oxosuberate is followed by coenzyme B biosynthesis in methonogenic archaea.

## Valine/isoleucine biosynthesis, pyruvate => valine / 2-oxobutanoate => isoleucine (module M00019, complete in this genome)
Step 1: Pyruvate => (S)-2-Acetolactate. (S)-2-Acetolactate + CO2 <=> 2 Pyruvate (R00226, EC 2.2.1.6). Catalysed by acetolactate synthase I/II/III large subunit: HQ394_11300, HQ394_17025; acetolactate synthase I/III small subunit: ilvN (HQ394_17030).
Step 2: (S)-2-Acetolactate <=> 3-Hydroxy-3-methyl-2-oxobutanoic acid (R05071, EC 1.1.1.86). Catalysed by ketol-acid reductoisomerase: ilvC (HQ394_17035).
Step 3: 3-Hydroxy-3-methyl-2-oxobutanoic acid => (R)-2,3-Dihydroxy-3-methylbutanoate. (R)-2,3-Dihydroxy-3-methylbutanoate + NADP+ <=> 3-Hydroxy-3-methyl-2-oxobutanoic acid + NADPH + H+ (R04440, EC 1.1.1.86). Catalysed by ketol-acid reductoisomerase: ilvC.
Alternative to steps 2-3: (S)-2-Acetolactate => (R)-2,3-Dihydroxy-3-methylbutanoate. (R)-2,3-Dihydroxy-3-methylbutanoate + NADP+ <=> (S)-2-Acetolactate + NADPH + H+ (R04439, EC 1.1.1.86). Catalysed by ketol-acid reductoisomerase: ilvC.
Step 4: (R)-2,3-Dihydroxy-3-methylbutanoate => 3-Methyl-2-oxobutanoic acid. (R)-2,3-Dihydroxy-3-methylbutanoate <=> 3-Methyl-2-oxobutanoic acid + H2O (R04441, EC 4.2.1.9). Catalysed by dihydroxy-acid dehydratase: ilvD (HQ394_06110).
Step 5: 3-Methyl-2-oxobutanoic acid <=> L-Valine. L-Valine + 2-Oxoglutarate <=> 3-Methyl-2-oxobutanoic acid + L-Glutamate (R01214, EC 2.6.1.42). Catalysed by branched-chain amino acid aminotransferase: HQ394_14040.
Step 6: New starting compound: 2-Oxobutanoate => (S)-2-Aceto-2-hydroxybutanoate. Pyruvate + 2-Oxobutanoate <=> (S)-2-Aceto-2-hydroxybutanoate + CO2 (R08648, EC 2.2.1.6). Catalysed by acetolactate synthase I/II/III large subunit: HQ394_11300, HQ394_17025; acetolactate synthase I/III small subunit: ilvN.
Step 7: (S)-2-Aceto-2-hydroxybutanoate <=> (R)-3-Hydroxy-3-methyl-2-oxopentanoate (R05069, EC 1.1.1.86). Catalysed by ketol-acid reductoisomerase: ilvC.
Step 8: (R)-3-Hydroxy-3-methyl-2-oxopentanoate => (R)-2,3-Dihydroxy-3-methylpentanoate. (R)-2,3-Dihydroxy-3-methylpentanoate + NADP+ <=> (R)-3-Hydroxy-3-methyl-2-oxopentanoate + NADPH + H+ (R05068, EC 1.1.1.86). Catalysed by ketol-acid reductoisomerase: ilvC.
Step 9: (R)-2,3-Dihydroxy-3-methylpentanoate => (S)-3-Methyl-2-oxopentanoic acid. (R)-2,3-Dihydroxy-3-methylpentanoate <=> (S)-3-Methyl-2-oxopentanoic acid + H2O (R05070, EC 4.2.1.9). Catalysed by dihydroxy-acid dehydratase: ilvD.
Step 10: (S)-3-Methyl-2-oxopentanoic acid <=> L-Isoleucine. L-Isoleucine + 2-Oxoglutarate <=> (S)-3-Methyl-2-oxopentanoic acid + L-Glutamate (R02199, EC 2.6.1.42). Catalysed by branched-chain amino acid aminotransferase: HQ394_14040.

## Citrate cycle, first carbon oxidation, oxaloacetate => 2-oxoglutarate (module M00010, complete in this genome)
Step 1: Oxaloacetate + Acetyl-CoA => Citrate. Citrate + CoA <=> Acetyl-CoA + H2O + Oxaloacetate (R00351, EC 2.3.3.1). Catalysed by citrate synthase: gltA (HQ394_18745).
Step 2: Citrate => Isocitrate. Citrate <=> cis-Aconitate + H2O (R01325, EC 4.2.1.3). Catalysed by aconitate hydratase A / 2-methylisocitrate dehydratase: acnA (HQ394_05750). Then: Isocitrate <=> cis-Aconitate + H2O (R01900, EC 4.2.1.3). Catalysed by aconitate hydratase A / 2-methylisocitrate dehydratase: acnA. Alternatively: Citrate <=> Isocitrate (R01324, EC 4.2.1.3). Catalysed by aconitate hydratase A / 2-methylisocitrate dehydratase: acnA.
Step 3: Isocitrate => 2-Oxoglutarate. Isocitrate + NADP+ <=> Oxalosuccinate + NADPH + H+ (R01899, EC 1.1.1.42). Catalysed by isocitrate dehydrogenase: HQ394_16205. Then: Oxalosuccinate <=> 2-Oxoglutarate + CO2 (R00268, EC 1.1.1.42). Catalysed by isocitrate dehydrogenase: HQ394_16205. Alternatively: Isocitrate + NADP+ <=> 2-Oxoglutarate + CO2 + NADPH + H+ (R00267, EC 1.1.1.42). Catalysed by isocitrate dehydrogenase: HQ394_16205.

## Ornithine biosynthesis, glutamate => ornithine (module M00028, complete in this genome)
Step 1: L-Glutamate => N-Acetyl-L-glutamate. Acetyl-CoA + L-Glutamate <=> CoA + N-Acetyl-L-glutamate (R00259, EC 2.3.1.1). Catalysed by glutamate N-acetyltransferase / amino-acid N-acetyltransferase: argJ (HQ394_02170).
Step 2: N-Acetyl-L-glutamate => N-Acetyl-L-glutamate 5-phosphate. ATP + N-Acetyl-L-glutamate <=> ADP + N-Acetyl-L-glutamate 5-phosphate (R02649, EC 2.7.2.8). Catalysed by acetylglutamate kinase: argB (HQ394_16570).
Step 3: N-Acetyl-L-glutamate 5-phosphate => N-Acetyl-L-glutamate 5-semialdehyde. N-Acetyl-L-glutamate 5-semialdehyde + Orthophosphate + NADP+ <=> N-Acetyl-L-glutamate 5-phosphate + NADPH + H+ (R03443, EC 1.2.1.38). Catalysed by N-acetyl-gamma-glutamyl-phosphate reductase: HQ394_18825.
Step 4: N-Acetyl-L-glutamate 5-semialdehyde => N-Acetylornithine. N-Acetylornithine + 2-Oxoglutarate <=> N-Acetyl-L-glutamate 5-semialdehyde + L-Glutamate (R02283, EC 2.6.1.11). Catalysed by acetylornithine/N-succinyldiaminopimelate aminotransferase: HQ394_14490.
Step 5: N-Acetylornithine => L-Ornithine. N-Acetylornithine + H2O <=> Acetate + L-Ornithine (R00669, EC 3.5.1.16). Catalysed by acetylornithine deacetylase: argE (HQ394_14465). Alternatively: N-Acetylornithine + L-Glutamate <=> L-Ornithine + N-Acetyl-L-glutamate (R02282, EC 2.3.1.35). Catalysed by glutamate N-acetyltransferase / amino-acid N-acetyltransferase: argJ.

## Leucine biosynthesis, 2-oxoisovalerate => 2-oxoisocaproate (module M00432, complete in this genome)
Step 1: 3-Methyl-2-oxobutanoic acid + Acetyl-CoA => alpha-Isopropylmalate. alpha-Isopropylmalate + CoA <=> Acetyl-CoA + 3-Methyl-2-oxobutanoic acid + H2O (R01213, EC 2.3.3.13). Catalysed by 2-isopropylmalate synthase: HQ394_06420, HQ394_17890.
Step 2: alpha-Isopropylmalate => (2R,3S)-3-Isopropylmalate. alpha-Isopropylmalate <=> 2-Isopropylmaleate + H2O (R03968, EC 4.2.1.33). Catalysed by 3-isopropylmalate/(R)-2-methylmalate dehydratase large subunit: leuC (HQ394_16340); 3-isopropylmalate/(R)-2-methylmalate dehydratase small subunit: leuD (HQ394_16335). Then: (2R,3S)-3-Isopropylmalate <=> 2-Isopropylmaleate + H2O (R04001, EC 4.2.1.33). Catalysed by 3-isopropylmalate/(R)-2-methylmalate dehydratase large subunit: leuC; 3-isopropylmalate/(R)-2-methylmalate dehydratase small subunit: leuD.
Step 3: (2R,3S)-3-Isopropylmalate => 4-Methyl-2-oxopentanoate. (2R,3S)-3-Isopropylmalate + NAD+ <=> (2S)-2-Isopropyl-3-oxosuccinate + NADH + H+ (R04426, EC 1.1.1.85). Catalysed by 3-isopropylmalate dehydrogenase: leuB (HQ394_16330). Then: 4-Methyl-2-oxopentanoate + CO2 <=> (2S)-2-Isopropyl-3-oxosuccinate (R01652). Non-enzymatic.

## Pyruvate oxidation, pyruvate => acetyl-CoA (module M00307, complete in this genome)
Step 1: Pyruvate + Thiamin diphosphate => 2-(alpha-Hydroxyethyl)thiamine diphosphate. Pyruvate + Thiamin diphosphate <=> 2-(alpha-Hydroxyethyl)thiamine diphosphate + CO2 (R00014, EC 1.2.4.1, 2.2.1.6). Catalysed by pyruvate dehydrogenase E1 component subunit alpha: pdhA (HQ394_01380); pyruvate dehydrogenase E1 component: HQ394_07170; acetolactate synthase I/II/III large subunit: HQ394_11300, HQ394_17025; acetolactate synthase I/III small subunit: ilvN.
Step 2: 2-(alpha-Hydroxyethyl)thiamine diphosphate + Enzyme N6-(lipoyl)lysine <=> [Dihydrolipoyllysine-residue acetyltransferase] S-acetyldihydrolipoyllysine + Thiamin diphosphate (R03270, EC 1.2.4.1). Catalysed by pyruvate dehydrogenase E1 component subunit alpha: pdhA; pyruvate dehydrogenase E1 component: HQ394_07170.
Step 3: [Dihydrolipoyllysine-residue acetyltransferase] S-acetyldihydrolipoyllysine => Acetyl-CoA + Enzyme N6-(dihydrolipoyl)lysine. Acetyl-CoA + Enzyme N6-(dihydrolipoyl)lysine <=> CoA + [Dihydrolipoyllysine-residue acetyltransferase] S-acetyldihydrolipoyllysine (R02569, EC 2.3.1.12). Catalysed by pyruvate dehydrogenase E2 component (dihydrolipoyllysine-residue acetyltransferase): HQ394_01370.
Alternative to steps 1-3: Pyruvate => Acetyl-CoA. Pyruvate + CoA + NAD+ <=> Acetyl-CoA + CO2 + NADH + H+ (R00209, EC 1.2.1.104). Catalysed by pyruvate dehydrogenase E1 component subunit alpha: pdhA; pyruvate dehydrogenase E1 component: HQ394_07170; dihydrolipoyl dehydrogenase: lpdA (HQ394_17390); pyruvate dehydrogenase E2 component (dihydrolipoyllysine-residue acetyltransferase): HQ394_01370. Alternatively: 2 Reduced ferredoxin + Acetyl-CoA + CO2 + 2 H+ <=> 2 Oxidized ferredoxin + Pyruvate + CoA (R01196, EC 1.2.7.1, 1.2.7.11). Catalysed by 2-oxoglutarate/2-oxoacid ferredoxin oxidoreductase subunit alpha: HQ394_05280, HQ394_05355; 2-oxoglutarate/2-oxoacid ferredoxin oxidoreductase subunit beta: HQ394_05275, HQ394_05350; pyruvate-ferredoxin/flavodoxin oxidoreductase: nifJ (HQ394_06330). Alternatively: Pyruvate + CoA + Oxidized flavodoxin <=> Acetyl-CoA + CO2 + Reduced flavodoxin (R10866, EC 1.2.8.1). Catalysed by pyruvate-ferredoxin/flavodoxin oxidoreductase: nifJ.
Step 4: Enzyme N6-(dihydrolipoyl)lysine => Enzyme N6-(lipoyl)lysine. Enzyme N6-(dihydrolipoyl)lysine + NAD+ <=> Enzyme N6-(lipoyl)lysine + NADH + H+ (R07618, EC 1.8.1.4). Catalysed by dihydrolipoyl dehydrogenase: lpdA.

## Isoleucine biosynthesis, pyruvate => 2-oxobutanoate (module M00535, partly present)
Step 1: Pyruvate => (R)-2-Methylmalate. Reaction R07399. No gene is listed for this step.
Step 2: (R)-2-Methylmalate => 2-Methylmaleate. (R)-2-Methylmalate <=> 2-Methylmaleate + H2O (R03896, EC 4.2.1.35). Catalysed by 3-isopropylmalate/(R)-2-methylmalate dehydratase large subunit: leuC; 3-isopropylmalate/(R)-2-methylmalate dehydratase small subunit: leuD.
Step 3: 2-Methylmaleate => D-erythro-3-Methylmalate. 2-Methylmaleate + H2O <=> D-erythro-3-Methylmalate (R03898, EC 4.2.1.35). Catalysed by 3-isopropylmalate/(R)-2-methylmalate dehydratase large subunit: leuC; 3-isopropylmalate/(R)-2-methylmalate dehydratase small subunit: leuD.
Step 4: D-erythro-3-Methylmalate => 2-Oxobutanoate. 2-Oxobutanoate + CO2 + NADH + H+ <=> D-erythro-3-Methylmalate + NAD+ (R00994, EC 1.1.1.85). Catalysed by 3-isopropylmalate dehydrogenase: leuB.

## Further reactions
L-Aspartate => 4-Phospho-L-aspartate. ATP + L-Aspartate <=> ADP + 4-Phospho-L-aspartate (R00480, EC 2.7.2.4). Catalysed by aspartate kinase: HQ394_02370.
4-Phospho-L-aspartate => L-Aspartate 4-semialdehyde. L-Aspartate 4-semialdehyde + Orthophosphate + NADP+ <=> 4-Phospho-L-aspartate + NADPH + H+ (R02291, EC 1.2.1.11). Catalysed by aspartate-semialdehyde dehydrogenase: HQ394_16315.
Links 2-Oxoglutarate + L-Phenylalanine and L-Glutamate + Phenylpyruvate. L-Phenylalanine + 2-Oxoglutarate <=> Phenylpyruvate + L-Glutamate (R00694, EC 2.6.1.1). Catalysed by aspartate aminotransferase: HQ394_10585.
Links 2-Oxoglutarate + L-Tyrosine and L-Glutamate + 3-(4-Hydroxyphenyl)pyruvate. L-Tyrosine + 2-Oxoglutarate <=> 3-(4-Hydroxyphenyl)pyruvate + L-Glutamate (R00734, EC 2.6.1.1). Catalysed by aspartate aminotransferase: HQ394_10585.
2-Oxoglutarate => Succinyl-CoA. 2 Reduced ferredoxin + Succinyl-CoA + CO2 + 2 H+ <=> 2 Oxidized ferredoxin + 2-Oxoglutarate + CoA (R01197, EC 1.2.7.11, 1.2.7.3). Catalysed by 2-oxoglutarate/2-oxoacid ferredoxin oxidoreductase subunit alpha: HQ394_05280, HQ394_05355; 2-oxoglutarate/2-oxoacid ferredoxin oxidoreductase subunit beta: HQ394_05275, HQ394_05350.
2-Oxoglutarate => Succinyl-CoA. 2-Oxoglutarate + CoA + NAD+ <=> Succinyl-CoA + CO2 + NADH + H+ (R08549, EC 1.2.1.105). Catalysed by 2-oxoglutarate dehydrogenase E1 component: HQ394_17400; dihydrolipoyl dehydrogenase: lpdA; 2-oxoglutarate dehydrogenase E2 component (dihydrolipoamide succinyltransferase): odhB (HQ394_17395).
2-Oxoadipate => Glutaryl-CoA. 2-Oxoadipate + CoA + NAD+ <=> Glutaryl-CoA + CO2 + NADH + H+ (R01933, EC 1.2.1.-). Catalysed by dihydrolipoyl dehydrogenase: lpdA; 2-oxoglutarate dehydrogenase E2 component (dihydrolipoamide succinyltransferase): odhB.
3-Methyl-2-oxobutanoic acid => 2-Methylpropanoyl-CoA. 3-Methyl-2-oxobutanoic acid + CoA + NAD+ <=> 2-Methylpropanoyl-CoA + CO2 + NADH + H+ (R01210, EC 1.2.1.25). Catalysed by dihydrolipoyl dehydrogenase: lpdA.
2-Oxobutanoate <=> (S)-2-Aminobutanoate. (S)-2-Aminobutanoate + 2-Oxoglutarate <=> 2-Oxobutanoate + L-Glutamate (R10991, EC 2.6.1.42). Catalysed by branched-chain amino acid aminotransferase: HQ394_14040.
(S)-3-Methyl-2-oxopentanoic acid => (S)-2-Methylbutanoyl-CoA. (S)-3-Methyl-2-oxopentanoic acid + CoA + NAD+ <=> (S)-2-Methylbutanoyl-CoA + CO2 + NADH + H+ (R03171, EC 1.2.1.25). Catalysed by dihydrolipoyl dehydrogenase: lpdA.
Oxaloacetate <=> L-Aspartate. L-Aspartate + 2-Oxoglutarate <=> Oxaloacetate + L-Glutamate (R00355, EC 2.6.1.1). Catalysed by aspartate aminotransferase: HQ394_10585.
alpha-Isopropylmalate => (2R,3S)-3-Isopropylmalate. (2R,3S)-3-Isopropylmalate <=> alpha-Isopropylmalate (R10170, EC 4.2.1.33). Catalysed by 3-isopropylmalate/(R)-2-methylmalate dehydratase large subunit: leuC; 3-isopropylmalate/(R)-2-methylmalate dehydratase small subunit: leuD.
(2R,3S)-3-Isopropylmalate => 4-Methyl-2-oxopentanoate. (2R,3S)-3-Isopropylmalate + NAD+ <=> 4-Methyl-2-oxopentanoate + CO2 + NADH + H+ (R10052, EC 1.1.1.85). Catalysed by 3-isopropylmalate dehydrogenase: leuB.
4-Methyl-2-oxopentanoate <=> L-Leucine. L-Leucine + 2-Oxoglutarate <=> 4-Methyl-2-oxopentanoate + L-Glutamate (R01090, EC 2.6.1.42). Catalysed by branched-chain amino acid aminotransferase: HQ394_14040.
4-Methyl-2-oxopentanoate => 3-Methylbutanoyl-CoA. 4-Methyl-2-oxopentanoate + CoA + NAD+ <=> 3-Methylbutanoyl-CoA + CO2 + NADH + H+ (R01651, EC 1.2.1.25). Catalysed by dihydrolipoyl dehydrogenase: lpdA.
2-(2'-Methylthio)ethylmalic acid <=> 3-(2'-Methylthio)ethylmalic acid (R08620, EC 4.2.1.170). Catalysed by 3-isopropylmalate/(R)-2-methylmalate dehydratase large subunit: leuC.
Links 2-Oxo-5-methylthiopentanoic acid and Homomethionine. 2-Oxo-5-methylthiopentanoic acid + L-Amino acid <=> Homomethionine + 2-Oxo acid (R08622, EC 2.6.1.-). Catalysed by branched-chain amino acid aminotransferase: HQ394_14040.
2-(3'-Methylthio)propylmalic acid <=> 3-(3'-Methylthio)propylmalic acid (R08624, EC 4.2.1.170). Catalysed by 3-isopropylmalate/(R)-2-methylmalate dehydratase large subunit: leuC.
Links 2-Oxo-6-methylthiohexanoic acid and Dihomomethionine. 2-Oxo-6-methylthiohexanoic acid + L-Amino acid <=> Dihomomethionine + 2-Oxo acid (R08626, EC 2.6.1.-). Catalysed by branched-chain amino acid aminotransferase: HQ394_14040.
2-(4'-Methylthio)butylmalic acid <=> 3-(4'-Methylthio)butylmalic acid (R08628, EC 4.2.1.170). Catalysed by 3-isopropylmalate/(R)-2-methylmalate dehydratase large subunit: leuC.
2-(5'-Methylthio)pentylmalic acid <=> 3-(5'-Methylthio)pentylmalic acid (R08634, EC 4.2.1.170). Catalysed by 3-isopropylmalate/(R)-2-methylmalate dehydratase large subunit: leuC.
2-(6'-Methylthio)hexylmalic acid <=> 3-(6'-Methylthio)hexylmalic acid (R08641, EC 4.2.1.170). Catalysed by 3-isopropylmalate/(R)-2-methylmalate dehydratase large subunit: leuC.
2-(7'-Methylthio)heptylmalic acid <=> 3-(7'-Methylthio)heptylmalic acid (R08645, EC 4.2.1.170). Catalysed by 3-isopropylmalate/(R)-2-methylmalate dehydratase large subunit: leuC.

## Modules complete in this genome
Valine/isoleucine biosynthesis, pyruvate => valine / 2-oxobutanoate => isoleucine (M00019)
Ornithine biosynthesis, glutamate => ornithine (M00028)
Citrate cycle, first carbon oxidation, oxaloacetate => 2-oxoglutarate (M00010)
Leucine biosynthesis, 2-oxoisovalerate => 2-oxoisocaproate (M00432)
Pyruvate oxidation, pyruvate => acetyl-CoA (M00307)
